Path2Models BMID000000142568: beta-Alanine metabolism
Organism: Bacillus sp. JS
7 reactions and 6 genes.
The model assigns no subsystems; reactions are grouped by the KEGG pathway of their KEGG reaction, so a group may be only a fragment of its pathway. Arrows are two-way because the pipeline did not curate directions.

reaction | equation | compartment | EC | gene rule | PMID
S-adenosylmethioninamine:spermidine 3-aminopropyltransferase | H(+) + 5'-S-methyl-5'-thioadenosine + spermine(4+) <-> spermidine(3+) + S-adenosylmethioninaminium | intracellular | 2.5.1.16, 2.5.1.22 | MY9_3836 | -
(R)-Pantoate:beta-alanine ligase (AMP-forming) | H(+) + diphosphate(3-) + AMP + (R)-pantothenate <-> beta-alanine zwitterion + ATP + (R)-pantoate | intracellular | 6.3.2.1 | MY9_2247 | -
beta-alanine:2-oxoglutarate aminotransferase | 3-oxopropanoate + L-glutamate <-> beta-alanine zwitterion + 2-oxoglutarate | intracellular | 2.6.1.19, 2.6.1.55 | MY9_0160 or MY9_0406 | -
L-aspartate 1-carboxy-lyase (beta-alanine-forming) | H(+) + L-aspartate(1-) <-> CO(2) + beta-alanine zwitterion | intracellular | 4.1.1.11, 4.1.1.15 | MY9_2246 | -
L-Alanine:3-oxopropanoate aminotransferase | 3-oxopropanoate + L-alanine zwitterion <-> beta-alanine zwitterion + pyruvate | intracellular | 2.6.1.18 | MY9_0160 or MY9_0406 | -
3-Oxopropanoate:NAD+ oxidoreductase (decarboxylating, CoA-acetylating) | CoA + 3-oxopropanoate + NAD(+) <-> NADH(2-) + CO(2) + acetyl-CoA(4-) | intracellular | 1.2.1.-, 1.2.1.18, 1.2.1.27 | MY9_4107 | -
3-Oxopropanoate:NADP+ oxidoreductase (decarboxylating, CoA-acetylating) | CO(2) + acetyl-CoA(4-) + NADPH <-> CoA + 3-oxopropanoate + NADP(+) | intracellular | 1.2.1.-, 1.2.1.18 | MY9_4107 | -